pyrimidine deoxyribonucleotides de novo biosynthesis IV in an organism or community that the file does not name
Subsystem of 1_base (AuReMe/MeneVal), a genome-scale metabolic model of an organism or community that the file does not name. It holds 6 reactions and 13 genes.

reaction | equation | compartment | EC | gene rule | PMID
RXN-12195: CTP diphosphohydrolase | H2O + CTP → H+ + phosphate + CDP | cytosol | - | c3540 | -
CDPREDUCT-RXN: Ribonucleoside-diphosphate reductase 1 | CDP + a reduced thioredoxin → dCDP + an oxidized thioredoxin + H2O | cytosol | - | (c3228) or (c2776) or (c3229) or (c2777) or (c3348) | -
DCDPKIN-RXN: Nucleoside diphosphate kinase | dCDP + ATP → dCTP + ADP | cytosol | - | c3041 | -
THYMIDYLATESYN-RXN: Thymidylate synthase | a 5,10-methylenetetrahydrofolate + dUMP → dTMP + a 7,8-dihydrofolate | cytosol | - | (c3422) or (c4795) | -
DTMPKI-RXN: Thymidylate kinase | ATP + dTMP → ADP + dTDP | cytosol | - | (c1370) or (c1309) or (c1348) or (c1369) | -
DTDPKIN-RXN: Nucleoside diphosphate kinase | dTDP + ATP → dTTP + ADP | cytosol | - | c3041 | -

Genes: c3228, c2776, c3229, c2777, c3348, c3041, c1370, c1309, c1348, c1369, c3540, c3422, c4795